model_carveme (Halo-GEM): Transport
Organism: an organism that the file does not name
107 reactions and 158 genes.
The model file names no subsystems; reactions are grouped by the subsystem or pathway that their identifiers have in BiGG, VMH, KEGG or MetaCyc, so a group may be only a fragment of its pathway.

reaction | equation | compartment | EC | gene rule | PMID
2HXMPt6: 2  hydroxymethyl phenol transport inout via proton symport | H+ [extracellular space] + 2 Hydroxymethyl phenol [extracellular space] <-> H+ [cytosol] + 2 Hydroxymethyl phenol [cytosol] | several | - | - | -
2PGLYCt6: 2 Phosphoglycolate transport inout via proton symport | H+ [extracellular space] + 2-Phosphoglycolate [extracellular space] <-> 2-Phosphoglycolate [cytosol] + H+ [cytosol] | several | - | - | -
3AMPt6: 3  AMP transport inout via proton symport | 3'-AMP [extracellular space] + H+ [extracellular space] <-> H+ [cytosol] + 3'-AMP [cytosol] | several | - | - | -
3CMPt6: 3  CMP transport in via proton symport | 3'-cmp [extracellular space] + H+ [extracellular space] <-> H+ [cytosol] + 3'-cmp [cytosol] | several | - | - | -
3GMPt6: Guanosine 3  phsophate transport inout via proton symport | 3'-GMP [extracellular space] + H+ [extracellular space] <-> H+ [cytosol] + 3'-GMP [cytosol] | several | - | - | -
3UMPt6: 3  UMP transport in via proton symport | 3'-UMP [extracellular space] + H+ [extracellular space] <-> H+ [cytosol] + 3'-UMP [cytosol] | several | - | - | -
4HTHRtex: 4-hydroxy-L-threonine transport | 4-Hydroxy-L-threonine [extracellular space] <-> 4-Hydroxy-L-threonine [periplasm] | several | - | G_g0595 or G_g2182 | -
ACGApts: N-Acetyl-D-glucosamine transport via PEP:Pyr PTS | Phosphoenolpyruvate [cytosol] + N-Acetyl-D-glucosamine [extracellular space] -> N-Acetyl-D-glucosamine 6-phosphate [cytosol] + Pyruvate [cytosol] | several | - | (G_g0400 and G_g0605) or (G_g0400 and G_g0605 and G_g3045) | -
ADNt2: Adenosine transport in via proton symport | Adenosine [extracellular space] + H+ [extracellular space] -> Adenosine [cytosol] + H+ [cytosol] | several | - | G_g2892 | -
ALAabc: L-alanine transport via ABC system | ATP [cytosol] + H2O [cytosol] + L-Alanine [extracellular space] -> ADP [cytosol] + L-Alanine [cytosol] + H+ [cytosol] + Phosphate [cytosol] | several | - | (G_g0247 and G_g0250 and G_g2095) or (G_g0247 and G_g0248 and G_g0249 and G_g0250 and G_g2095) | -
ARBabc: L-arabinose transport via ABC system | ATP [cytosol] + H2O [cytosol] + L-Arabinose [extracellular space] -> ADP [cytosol] + L-Arabinose [cytosol] + H+ [cytosol] + Phosphate [cytosol] | several | 3.6.3.17 | G_g1510 or G_g3407 | -
ASPabc: L-aspartate transport via ABC system | ATP [cytosol] + H2O [cytosol] + L-Aspartate [extracellular space] -> ADP [cytosol] + L-Aspartate [cytosol] + H+ [cytosol] + Phosphate [cytosol] | several | 3.6.3.21 | G_g1899 | -
ASPt2r: L aspartate reversible transport via proton symport | L-Aspartate [extracellular space] + H+ [extracellular space] <-> L-Aspartate [cytosol] + H+ [cytosol] | several | - | G_g3218 | -
CD2t4: Cadminum transport out via antiport | Cadmium [cytosol] + H+ [extracellular space] + Potassium [extracellular space] -> H+ [cytosol] + Potassium [cytosol] + Cadmium [extracellular space] | several | - | - | -
CELLBabc: Cellobiose transport via ATP transporter | ATP [cytosol] + H2O [cytosol] + Cellobiose [extracellular space] -> ADP [cytosol] + H+ [cytosol] + Phosphate [cytosol] + Cellobiose [cytosol] | several | - | G_g3063 or G_g3772 | -
CHLabc: Choline transport via ABC system | ATP [cytosol] + H2O [cytosol] + Choline [extracellular space] -> ADP [cytosol] + Choline [cytosol] + H+ [cytosol] + Phosphate [cytosol] | several | - | G_g3752 and G_g3753 and G_g3754 and G_g3755 | -
COabc: Cobalt transport via ABC system | ATP [cytosol] + H2O [cytosol] + Co2+ [extracellular space] -> ADP [cytosol] + Co2+ [cytosol] + H+ [cytosol] + Phosphate [cytosol] | several | - | G_g1791 | -
CRNabc: L-carnitine transport via ABC system | ATP [cytosol] + H2O [cytosol] + L-Carnitine [extracellular space] -> ADP [cytosol] + L-Carnitine [cytosol] + H+ [cytosol] + Phosphate [cytosol] | several | - | - | -
CRO4t3: Chromate transport out via proton antiport | H+ [extracellular space] + Chromate [cytosol] -> H+ [cytosol] + Chromate [extracellular space] | several | - | G_g2851 or G_g2852 | -
Cut1: Copper export via ATPase | ATP [cytosol] + Cu2+ [cytosol] + H2O [cytosol] -> ADP [cytosol] + H+ [cytosol] + Phosphate [cytosol] + Cu2+ [extracellular space] | several | 3.6.3.4 | G_g3347 | -
CYTDt2: Cytidine transport in via proton symport | Cytidine [extracellular space] + H+ [extracellular space] -> Cytidine [cytosol] + H+ [cytosol] | several | - | G_g2892 | -
DACTt3: Diacetyl transport out via proton antiport | H+ [extracellular space] + Diacetyl [cytosol] -> H+ [cytosol] + Diacetyl [extracellular space] | several | - | - | -
DALAt2r: D-alanine transport via proton symport | D-Alanine [extracellular space] + H+ [extracellular space] <-> D-Alanine [cytosol] + H+ [cytosol] | several | - | G_g0728 or G_g3931 | -
DEXTRINt2: Dextrin transport in via proton symport | H+ [extracellular space] + Dextrin [extracellular space] -> H+ [cytosol] + Dextrin [cytosol] | several | - | - | -
DIPEPabc15: Dipeptide transport via ABC system  cgly | ATP [cytosol] + H2O [cytosol] + Cys-Gly [extracellular space] -> ADP [cytosol] + Cys-Gly [cytosol] + H+ [cytosol] + Phosphate [cytosol] | several | - | G_g2541 and G_g2643 and G_g3065 and G_g3771 | -
DSERt2: D-serine transport via proton symport | H+ [extracellular space] + D-Serine [extracellular space] <-> H+ [cytosol] + D-Serine [cytosol] | several | - | G_g3931 | -
ETHAt6: Ethanolamine transport inout via proton symport | Ethanolamine [extracellular space] + H+ [extracellular space] -> Ethanolamine [cytosol] + H+ [cytosol] | several | - | G_g2558 | -
FE2abc: Iron (II) transport via ABC system | ATP [cytosol] + H2O [cytosol] + Fe2+ [extracellular space] -> ADP [cytosol] + Fe2+ [cytosol] + H+ [cytosol] + Phosphate [cytosol] | several | - | G_g2519 or (G_g1247 and G_g1400) | -
FE3abc: Iron (III) transport via ABC system | ATP [cytosol] + H2O [cytosol] + Fe3+ [extracellular space] -> ADP [cytosol] + Fe3+ [cytosol] + H+ [cytosol] + Phosphate [cytosol] | several | 3.6.3.30 | G_g1501 or G_g2519 or G_g3446 or G_g3450 or (G_g1501 and G_g3446) or (G_g3446 and G_g3450) | -
FEDCabc: Iron  III  dicitrate transport via ABC system | ATP [cytosol] + H2O [cytosol] + 2 Citrate [extracellular space] + Fe3+ [extracellular space] -> ADP [cytosol] + 2 Citrate [cytosol] + Fe3+ [cytosol] + H+ [cytosol] + Phosphate [cytosol] | several | - | G_g0949 and G_g0950 and G_g1500 | -
FRUpts: D-fructose transport via PEP:Pyr PTS | Phosphoenolpyruvate [cytosol] + D-Fructose [extracellular space] -> D-Fructose 1-phosphate [cytosol] + Pyruvate [cytosol] | several | - | (G_g0400 and G_g0605) or (G_g3395 and G_g3397) or (G_g0398 and G_g0400 and G_g0605) or (G_g0400 and G_g0605 and G_g3395) | -
FUMt2r: Fumarate reversible transport via symport | Fumarate [extracellular space] + H+ [extracellular space] <-> Fumarate [cytosol] + H+ [cytosol] | several | - | G_g2911 | -
GAMpts: D-glucosamine transport via PEP:Pyr PTS | Phosphoenolpyruvate [cytosol] + D-Glucosamine [extracellular space] -> D-Glucosamine 6-phosphate [cytosol] + Pyruvate [cytosol] | several | - | G_g0400 and G_g0605 | -
GLCabc: D-glucose transport via ABC system | ATP [cytosol] + H2O [cytosol] + D-Glucose [extracellular space] -> ADP [cytosol] + D-Glucose [cytosol] + H+ [cytosol] + Phosphate [cytosol] | several | 3.6.3.17 | G_g1401 and G_g3405 and G_g3406 | -
GLCNt2r: D-gluconate transport via proton symport, reversible | D-Gluconate [extracellular space] + H+ [extracellular space] <-> D-Gluconate [cytosol] + H+ [cytosol] | several | - | G_g2028 | -
GLCpts: D-glucose transport via PEP:Pyr PTS | Phosphoenolpyruvate [cytosol] + D-Glucose [extracellular space] -> D-Glucose 6-phosphate [cytosol] + Pyruvate [cytosol] | several | - | G_g0400 and G_g0605 | -
GLNabc: L-glutamine transport via ABC system | ATP [cytosol] + H2O [cytosol] + L-Glutamine [extracellular space] -> ADP [cytosol] + L-Glutamine [cytosol] + H+ [cytosol] + Phosphate [cytosol] | several | 3.6.3.21 | G_g1343 or (G_g1754 and G_g1899) or (G_g2731 and G_g2732 and G_g2733) | -
GLUabc: L-glutamate transport via ABC system | ATP [cytosol] + H2O [cytosol] + L-Glutamate [extracellular space] -> ADP [cytosol] + L-Glutamate [cytosol] + H+ [cytosol] + Phosphate [cytosol] | several | 3.6.3.21 | G_g1899 | -
GLUt2r: L glutamate transport via proton symport  reversible | L-Glutamate [extracellular space] + H+ [extracellular space] <-> L-Glutamate [cytosol] + H+ [cytosol] | several | - | G_g3218 | -
GLUt4: Na+/glutamate symport | L-Glutamate [extracellular space] + Sodium [extracellular space] -> L-Glutamate [cytosol] + Sodium [cytosol] | several | - | G_g3218 | -
GLYabcpp: Glycine transport via ABC system | ATP [cytosol] + H2O [cytosol] + Glycine [periplasm] -> ADP [cytosol] + Glycine [cytosol] + H+ [cytosol] + Phosphate [cytosol] | several | - | (G_g1745 and G_g1746 and G_g1747 and G_g1748) or (G_g2094 and G_g2096 and G_g2097 and G_g2098) | -
GLYBabc: Glycine betaine transport via ABC system | ATP [cytosol] + H2O [cytosol] + Glycine betaine [extracellular space] -> ADP [cytosol] + Glycine betaine [cytosol] + H+ [cytosol] + Phosphate [cytosol] | several | - | (G_g0961 and G_g0962) or (G_g0961 and G_g0962 and G_g0963) or (G_g3752 and G_g3753 and G_g3754 and G_g3755) | -
GLYBt2r: Glycine betaine transport via proton symport, reversible | Glycine betaine [extracellular space] + H+ [extracellular space] <-> Glycine betaine [cytosol] + H+ [cytosol] | several | - | G_g1213 or G_g1724 | -
GLYC3Pabc: Sn-Glycerol 3-phosphate transport via ABC system | ATP [cytosol] + H2O [cytosol] + Glycerol 3-phosphate [extracellular space] -> ADP [cytosol] + Glycerol 3-phosphate [cytosol] + H+ [cytosol] + Phosphate [cytosol] | several | 3.6.3.20 | G_g0167 or (G_g1385 and G_g1386) or (G_g1384 and G_g1385 and G_g1386) or (G_g2190 and G_g2191 and G_g2192 and G_g2193) | -
HDCAt2: Hexadecanoate transport via proton symport | H+ [extracellular space] + Hexadecanoate (n-C16:0) [extracellular space] -> H+ [cytosol] + Hexadecanoate (n-C16:0) [cytosol] | several | - | G_g2413 | -
HDCAt2pp: Hexadecanoate transport via proton symport | H+ [periplasm] + Hexadecanoate (n-C16:0) [periplasm] -> H+ [cytosol] + Hexadecanoate (n-C16:0) [cytosol] | several | - | G_g0333 or G_g2413 | -
HISabc: L-histidine transport via ABC system | ATP [cytosol] + H2O [cytosol] + L-Histidine [extracellular space] -> ADP [cytosol] + H+ [cytosol] + L-Histidine [cytosol] + Phosphate [cytosol] | several | 3.6.3.21 | G_g0735 and G_g0736 and G_g3624 | -
ILEabc: L-isoleucine transport via ABC system | ATP [cytosol] + H2O [cytosol] + L-Isoleucine [extracellular space] -> ADP [cytosol] + H+ [cytosol] + L-Isoleucine [cytosol] + Phosphate [cytosol] | several | - | (G_g0247 and G_g0250 and G_g2095) or (G_g0247 and G_g0248 and G_g0249 and G_g0250 and G_g2095) | -
INSTabc: Inositol transport in via ABC transport | ATP [cytosol] + H2O [cytosol] + Myo-Inositol [extracellular space] -> ADP [cytosol] + H+ [cytosol] + Myo-Inositol [cytosol] + Phosphate [cytosol] | several | - | G_g1401 | -
Kabc: Potassium ABC transporter | ATP [cytosol] + H2O [cytosol] + Potassium [extracellular space] -> ADP [cytosol] + H+ [cytosol] + Potassium [cytosol] + Phosphate [cytosol] | several | 3.6.3.12 | (G_g3418 and G_g3419) or (G_g3418 and G_g3419 and G_g3420) | -
Kt1: Potassium transport via uniport (facilitated diffusion) | Potassium [extracellular space] -> Potassium [cytosol] | several | - | G_g2726 | -
LCTSabc: Lactose transport via ABC system (import) | ATP [cytosol] + H2O [cytosol] + Lactose [extracellular space] -> ADP [cytosol] + H+ [cytosol] + Lactose [cytosol] + Phosphate [cytosol] | several | - | G_g0168 | -
LEUabc: L-leucine transport via ABC system | ATP [cytosol] + H2O [cytosol] + L-Leucine [extracellular space] -> ADP [cytosol] + H+ [cytosol] + L-Leucine [cytosol] + Phosphate [cytosol] | several | - | (G_g0247 and G_g0250 and G_g2095) or (G_g0247 and G_g0248 and G_g0249 and G_g0250 and G_g2095) | -
L_LACt3: L LACt3 | L-Lactate [cytosol] + H+ [extracellular space] -> H+ [cytosol] + L-Lactate [extracellular space] | several | - | G_g1587 | -
LYSt3r: L lysine transport out via proton antiport reversible | L-Lysine [cytosol] + H+ [extracellular space] -> H+ [cytosol] + L-Lysine [extracellular space] | several | - | G_g3512 | -
MALt10: Malate HNa lactate antiporter | L-Lactate [cytosol] + Sodium [cytosol] + 2 H+ [extracellular space] + L-Malate [extracellular space] -> 2 H+ [cytosol] + L-Malate [cytosol] + L-Lactate [extracellular space] + Sodium [extracellular space] | several | - | G_g1466 | -
MALt2r: L malate reversible transport via proton symport | H+ [extracellular space] + L-Malate [extracellular space] <-> H+ [cytosol] + L-Malate [cytosol] | several | - | G_g2911 | -
MALTabc: Maltose transport via ABC system | ATP [cytosol] + H2O [cytosol] + Maltose [extracellular space] -> ADP [cytosol] + H+ [cytosol] + Maltose [cytosol] + Phosphate [cytosol] | several | 3.6.3.19 | G_g0167 or G_g3407 or G_g3652 or (G_g1401 and G_g3405 and G_g3406) or (G_g3002 and G_g3424 and G_g3425 and G_g3426) | -
MALTHPabc | ATP [cytosol] + H2O [cytosol] + Maltoheptaose [extracellular space] -> ADP [cytosol] + H+ [cytosol] + Maltoheptaose [cytosol] + Phosphate [cytosol] | several | - | G_g1401 and G_g3405 and G_g3406 | -
MALTHXabc: Maltohexaose transport via ABC system | ATP [cytosol] + H2O [cytosol] + Maltohexaose [extracellular space] -> ADP [cytosol] + H+ [cytosol] + Maltohexaose [cytosol] + Phosphate [cytosol] | several | - | G_g3002 and G_g3424 and G_g3425 and G_g3426 | -
MALTTRabc: Maltotriose transport via ABC system | ATP [cytosol] + H2O [cytosol] + Maltotriose [extracellular space] -> ADP [cytosol] + H+ [cytosol] + Maltotriose [cytosol] + Phosphate [cytosol] | several | 3.6.3 | G_g3652 or (G_g3002 and G_g3424 and G_g3425 and G_g3426) | -
MAN1Pt6: MAN1P transport inout via proton symport | H+ [extracellular space] + D-Mannose 1-phosphate [extracellular space] <-> H+ [cytosol] + D-Mannose 1-phosphate [cytosol] | several | - | - | -
MANpts: D-mannose transport via PEP:Pyr PTS | Phosphoenolpyruvate [cytosol] + D-Mannose [extracellular space] -> D-Mannose 6-phosphate [cytosol] + Pyruvate [cytosol] | several | - | G_g0400 and G_g0605 | -
METabc: L-methionine transport via ABC system | ATP [cytosol] + H2O [cytosol] + L-Methionine [extracellular space] -> ADP [cytosol] + H+ [cytosol] + L-Methionine [cytosol] + Phosphate [cytosol] | several | - | G_g2435 or (G_g1343 and G_g1344) or (G_g3663 and G_g3664 and G_g3665) | -
METSabc: L methionine S oxide transport via ABC system | ATP [cytosol] + H2O [cytosol] + L Methionine S oxide [extracellular space] -> ADP [cytosol] + H+ [cytosol] + Phosphate [cytosol] + L Methionine S oxide [cytosol] | several | - | G_g2435 or (G_g1343 and G_g1344) | -
MGt5: Magnesium transport in/out via permease (no H+) | Magnesium [extracellular space] -> Magnesium [cytosol] | several | - | G_g0816 or G_g1885 | -
MNabc: Manganese transport via ABC system | ATP [cytosol] + H2O [cytosol] + Mn2+ [extracellular space] -> ADP [cytosol] + H+ [cytosol] + Mn2+ [cytosol] + Phosphate [cytosol] | several | 3.6.3.35 | G_g0683 or G_g2159 or G_g2160 or G_g3301 | -
MNLpts: Mannitol transport via PEP:Pyr PTS | Phosphoenolpyruvate [cytosol] + D-Mannitol [extracellular space] -> D-Mannitol 1-phosphate [cytosol] + Pyruvate [cytosol] | several | - | G_g0400 and G_g0605 | -
MOBDabc: Molybdate transport via ABC system | ATP [cytosol] + H2O [cytosol] + Molybdate [extracellular space] -> ADP [cytosol] + H+ [cytosol] + Molybdate [cytosol] + Phosphate [cytosol] | several | 3.6.3.29 | G_g0464 or G_g1084 or G_g1085 or (G_g1084 and G_g1085) | -
NADHNQR: NADH: quinone oxidoreductas, NQR-type | 4 H+ [cytosol] + Sodium [cytosol] + NADH [cytosol] + Ubiquinone-8 [cytosol] -> NAD+ [cytosol] + Ubiquinol-8 [cytosol] + 3 H+ [periplasm] + Sodium [periplasm] | several | - | G_g3581 and G_g3582 and G_g3583 and G_g3584 and G_g3585 and G_g3586 | -
NAt3_2: Sodium proton antiporter (H:NA is 2) | Sodium [cytosol] + 2 H+ [extracellular space] -> 2 H+ [cytosol] + Sodium [extracellular space] | several | - | G_g0498 | -
NH4tpp_1: Ammonia ireversible transport (periplasm) | H+ [periplasm] + Ammonium [periplasm] -> H+ [cytosol] + Ammonium [cytosol] | several | - | G_g1763 | -
NIabc: Nickel transport via ABC system | ATP [cytosol] + H2O [cytosol] + Nickel [extracellular space] -> ADP [cytosol] + H+ [cytosol] + Nickel [cytosol] + Phosphate [cytosol] | several | 3.6.3.24 | G_g1753 or (G_g2538 and G_g3066) | -
NO3t2: Nitrate transport in via proton symport | H+ [extracellular space] + Nitrate [extracellular space] -> H+ [cytosol] + Nitrate [cytosol] | several | - | G_g0109 | -
OCDCAt2: Octadecanoate transport via proton symport | H+ [extracellular space] + Octadecanoate (n-C18:0) [extracellular space] -> H+ [cytosol] + Octadecanoate (n-C18:0) [cytosol] | several | - | G_g2413 | -
OCDCAt2pp: Octadecanoate transport via proton symport | H+ [periplasm] + Octadecanoate (n-C18:0) [periplasm] -> H+ [cytosol] + Octadecanoate (n-C18:0) [cytosol] | several | - | G_g3260 | -
OCDCEAt2pp: Octadecenoate transport via proton symport | H+ [periplasm] + Octadecenoate (n-C18:1) [periplasm] -> H+ [cytosol] + Octadecenoate (n-C18:1) [cytosol] | several | - | G_g3260 | -
PDIMAT: Pdima translocase | Phthiocerol dimycocerosate A (Mtb) [cytosol] -> Phthiocerol dimycocerosate A (Mtb) [extracellular space] | several | - | - | -
PIabc: Phosphate transport via ABC system | ATP [cytosol] + H2O [cytosol] + Phosphate [extracellular space] -> ADP [cytosol] + H+ [cytosol] + 2 Phosphate [cytosol] | several | 3.6.3.27 | G_g0466 or G_g3269 or (G_g3267 and G_g3268 and G_g3269) | -
PROabc: L-proline transport via ABC system | ATP [cytosol] + H2O [cytosol] + L-Proline [extracellular space] -> ADP [cytosol] + H+ [cytosol] + Phosphate [cytosol] + L-Proline [cytosol] | several | - | G_g1753 or (G_g0961 and G_g0962 and G_g0963) | -
PTRCabc: Putrescine transport via ABC system | ATP [cytosol] + H2O [cytosol] + Putrescine [extracellular space] -> ADP [cytosol] + H+ [cytosol] + Phosphate [cytosol] + Putrescine [cytosol] | several | 3.6.3.31 | G_g1521 or (G_g1521 and G_g2498) or (G_g1521 and G_g3170 and G_g3172 and G_g3173) | -
RAFFINt2: Raffinose transport in via proton symport | H+ [extracellular space] + Raffinose [extracellular space] -> H+ [cytosol] + Raffinose [cytosol] | several | - | - | -
RIBabc: D-ribose transport via ABC system | ATP [cytosol] + H2O [cytosol] + D-Ribose [extracellular space] -> ADP [cytosol] + H+ [cytosol] + Phosphate [cytosol] + D-Ribose [cytosol] | several | 3.6.3.17 | G_g1510 or G_g2983 or (G_g1401 and G_g3405 and G_g3406) | -
RNF: Ferredoxin:NAD oxidoreductase ( 2 protons traslocation) | 3 H+ [cytosol] + NAD+ [cytosol] + Ferredoxin (reduced form 4:2) [cytosol] -> NADH [cytosol] + 2 H+ [extracellular space] + Ferredoxin (oxidized form 4:2) [cytosol] | several | - | G_g0049 and G_g0050 and G_g0051 and G_g0052 and G_g0053 and G_g0054 | -
SALCpts: Salicin transport via PEP:Pyr PTS | Phosphoenolpyruvate [cytosol] + Salicin [extracellular space] -> Pyruvate [cytosol] + Salicin 6-phosphate [cytosol] | several | - | G_g0400 and G_g0605 | -
SERabcpp: L-serine transport via ABC system (periplasm) | ATP [cytosol] + H2O [cytosol] + L-Serine [periplasm] -> ADP [cytosol] + H+ [cytosol] + Phosphate [cytosol] + L-Serine [cytosol] | several | - | G_g2094 and G_g2096 and G_g2097 and G_g2098 | -
SO4t2: Sulfate transport in via proton symport | H+ [extracellular space] + Sulfate [extracellular space] -> H+ [cytosol] + Sulfate [cytosol] | several | - | G_g0416 or G_g1019 or G_g2550 | -
SPMDabc: Spermidine transport via ABC system | ATP [cytosol] + H2O [cytosol] + Spermidine [extracellular space] -> ADP [cytosol] + H+ [cytosol] + Phosphate [cytosol] + Spermidine [cytosol] | several | 3.6.3.31 | G_g1521 or (G_g1521 and G_g2498) | -
St: Sulfur diffusion | Sulfur [extracellular space] <-> Sulfur [cytosol] | several | - | unknown gene | -
SUCpts: Sucrose transport via PEP:Pyr PTS | Phosphoenolpyruvate [cytosol] + Sucrose [extracellular space] -> Pyruvate [cytosol] + Sucrose 6-phosphate [cytosol] | several | - | G_g0400 and G_g0605 | -
SUCRabcpp_syn: Sucrose ABC transporter (periplasm) | ATP [cytosol] + H2O [cytosol] + Sucrose [periplasm] -> ADP [cytosol] + H+ [cytosol] + Phosphate [cytosol] + Sucrose [cytosol] | several | - | G_g1401 | -
SULabc: Sulfate transport via ABC system | ATP [cytosol] + H2O [cytosol] + Sulfate [extracellular space] -> ADP [cytosol] + H+ [cytosol] + Phosphate [cytosol] + Sulfate [cytosol] | several | 3.6.3.25 | G_g1084 or G_g1085 or G_g3764 or (G_g1084 and G_g1085) or (G_g1521 and G_g1755) or (G_g1840 and G_g3193 and G_g3194 and G_g3195) or (G_g3193 and G_g3194 and G_g3195 and G_g3196) | -
TAURabc: Taurine transport via ABC system | ATP [cytosol] + H2O [cytosol] + Taurine [extracellular space] -> ADP [cytosol] + H+ [cytosol] + Phosphate [cytosol] + Taurine [cytosol] | several | 3.6.3.36 | G_g3301 | -
THMDt2: Thymidine transport in via proton symport | H+ [extracellular space] + Thymidine [extracellular space] -> H+ [cytosol] + Thymidine [cytosol] | several | - | G_g2892 | -
TREabc: Trehalose  transport via ABC system | ATP [cytosol] + H2O [cytosol] + Trehalose [extracellular space] -> ADP [cytosol] + H+ [cytosol] + Phosphate [cytosol] + Trehalose [cytosol] | several | - | G_g3652 or (G_g1401 and G_g3405 and G_g3406) | -
TREpts: Trehalose transport via PEP:Pyr PTS | Phosphoenolpyruvate [cytosol] + Trehalose [extracellular space] -> Pyruvate [cytosol] + Alpha,alpha'-Trehalose 6-phosphate [cytosol] | several | 2.7.1.69 | G_g0400 and G_g0605 | -
TSULabc: Thiosulfate transport via ABC system | ATP [cytosol] + H2O [cytosol] + Thiosulfate [extracellular space] -> ADP [cytosol] + H+ [cytosol] + Phosphate [cytosol] + Thiosulfate [cytosol] | several | 3.6.3.25 | G_g1084 or G_g1085 or G_g3764 or (G_g1084 and G_g1085) or (G_g1521 and G_g1755) or (G_g3193 and G_g3194 and G_g3195) or (G_g3193 and G_g3194 and G_g3195 and G_g3196) | -
TTDCAt2: Tetradecanoate transport via proton symport | H+ [extracellular space] + Tetradecanoate (n-C14:0) [extracellular space] -> H+ [cytosol] + Tetradecanoate (n-C14:0) [cytosol] | several | - | G_g2413 | -
URAt2: Uracil transport in via proton symport | H+ [extracellular space] + Uracil [extracellular space] -> H+ [cytosol] + Uracil [cytosol] | several | - | G_g1094 or G_g1433 or G_g3672 | -
VALabc: L-valine transport via ABC system | ATP [cytosol] + H2O [cytosol] + L-Valine [extracellular space] -> ADP [cytosol] + H+ [cytosol] + Phosphate [cytosol] + L-Valine [cytosol] | several | - | (G_g0247 and G_g0250 and G_g2095) or (G_g0247 and G_g0248 and G_g0249 and G_g0250 and G_g2095) | -
XANt2: Xanthine transport in via proton symport | H+ [extracellular space] + Xanthine [extracellular space] -> H+ [cytosol] + Xanthine [cytosol] | several | - | G_g3351 | -
XYLabc: D-xylose transport via ABC system | ATP [cytosol] + H2O [cytosol] + D-Xylose [extracellular space] -> ADP [cytosol] + H+ [cytosol] + Phosphate [cytosol] + D-Xylose [cytosol] | several | - | G_g1511 or G_g1512 or (G_g3545 and G_g3546) or (G_g1401 and G_g3405 and G_g3406) | -
ZNabc: Zinc transport via ABC system | ATP [cytosol] + H2O [cytosol] + Zinc [extracellular space] -> ADP [cytosol] + H+ [cytosol] + Phosphate [cytosol] + Zinc [cytosol] | several | 3.6.3.5 | G_g1369 or G_g2159 or G_g2160 or G_g3301 | -
ACTNabc: Acetoin transport via ABC system | ATP [cytosol] + H2O [cytosol] + R Acetoin [extracellular space] -> ADP [cytosol] + H+ [cytosol] + Phosphate [cytosol] + R Acetoin [cytosol] | several | - | G_g0341 and G_g0655 | -
ACTNabc1: Acetoin efflux  via ABC system | ATP [cytosol] + H2O [cytosol] + R Acetoin [cytosol] -> ADP [cytosol] + H+ [cytosol] + Phosphate [cytosol] + R Acetoin [extracellular space] | several | - | G_g0341 and G_g0655 | -
NO2t2r: Nitrite transport in via proton symport, reversible | H+ [extracellular space] + Nitrite [extracellular space] <-> H+ [cytosol] + Nitrite [cytosol] | several | - | G_g0157 | -
NO3t7: Nitrate transport in via nitrite antiport | Nitrite [cytosol] + Nitrate [extracellular space] -> Nitrate [cytosol] + Nitrite [extracellular space] | several | - | G_g0157 | -

Genes: G_g0595, G_g2182, G_g0400, G_g0605, G_g3045, G_g0341, G_g0655, G_g2892, G_g0247, G_g0250, G_g2095, G_g0248, G_g0249, G_g1510, G_g3407, G_g1899, G_g3218, G_g3063, G_g3772, G_g3752, G_g3753, G_g3754, G_g3755, G_g1791, G_g2851, G_g2852, G_g3347, G_g0728, G_g3931, G_g2541, G_g2643, G_g3065, G_g3771, G_g2558, G_g2519, G_g1247, G_g1400, G_g1501, G_g3446, G_g3450, G_g0949, G_g0950, G_g1500, G_g3395, G_g3397, G_g0398, G_g2911, G_g1401, G_g3405, G_g3406, G_g2028, G_g1343, G_g1754, G_g2731, G_g2732, G_g2733, G_g1745, G_g1746, G_g1747, G_g1748, G_g2094, G_g2096, G_g2097, G_g2098, G_g0961, G_g0962, G_g0963, G_g1213, G_g1724, G_g0167, G_g1385, G_g1386, G_g1384, G_g2190, G_g2191, G_g2192, G_g2193, G_g2413, G_g0333, G_g0735, G_g0736, G_g3624, G_g3418, G_g3419, G_g3420, G_g2726, G_g0168, G_g1587, G_g3512, G_g1466, G_g3652, G_g3002, G_g3424, G_g3425, G_g3426, G_g2435, G_g1344, G_g3663, G_g3664, G_g3665, G_g0816, G_g1885, G_g0683, G_g2159, G_g2160, G_g3301, G_g0464, G_g1084, G_g1085, G_g3581, G_g3582, G_g3583, G_g3584, G_g3585, G_g3586, G_g0498, G_g1763, G_g1753, G_g2538, G_g3066, G_g0157, G_g0109, G_g3260, G_g0466, G_g3269, G_g3267, G_g3268, G_g1521, G_g2498, G_g3170, G_g3172, G_g3173, G_g2983, G_g0049, G_g0050, G_g0051, G_g0052, G_g0053, G_g0054, G_g0416, G_g1019, G_g2550, G_g3764, G_g1755, G_g1840, G_g3193, G_g3194, G_g3195, G_g3196, G_g1094, G_g1433, G_g3672, G_g3351, G_g1511, G_g1512, G_g3545, G_g3546, G_g1369